Riboflavin metabolism - Xanthomonas campestris pv. campestris 8004
KEGG pathway xcb00740
Organism: Xanthomonas campestris pv. campestris 8004 (Prokaryotes > Bacteria > other Gammaproteobacteria > Xanthomonas)
The steps and any description are KEGG's general ones. This genome's genes are matched to them by orthology.
Class: Metabolism > Metabolism of cofactors and vitamins

Riboflavin biosynthesis, plants and bacteria, GTP => riboflavin/FMN/FAD (module M00125, complete in this genome):
1. GTP => 2,5-Diamino-6-(5-phospho-D-ribosylamino)pyrimidin-4(3H)-one. GTP + 4 H2O <=> Formate + 2,5-Diamino-6-(5-phospho-D-ribosylamino)pyrimidin-4(3H)-one + 2 Orthophosphate (R00425, EC 3.5.4.25). Catalysed by GTP cyclohydrolase II: XC_3810; 3,4-dihydroxy 2-butanone 4-phosphate synthase / GTP cyclohydrolase II: XC_3538.
2. 2,5-Diamino-6-(5-phospho-D-ribosylamino)pyrimidin-4(3H)-one => 5-Amino-6-(5'-phosphoribosylamino)uracil. 2,5-Diamino-6-(5-phospho-D-ribosylamino)pyrimidin-4(3H)-one + H2O <=> 5-Amino-6-(5'-phosphoribosylamino)uracil + Ammonia (R03459, EC 3.5.4.26). Catalysed by diaminohydroxyphosphoribosylaminopyrimidine deaminase / 5-amino-6-(5-phosphoribosylamino)uracil reductase: XC_3541.
3. 5-Amino-6-(5'-phosphoribosylamino)uracil => 5-Amino-6-(5'-phospho-D-ribitylamino)uracil. 5-Amino-6-(5'-phospho-D-ribitylamino)uracil + NADP+ <=> 5-Amino-6-(5'-phosphoribosylamino)uracil + NADPH + H+ (R03458, EC 1.1.1.193). Catalysed by diaminohydroxyphosphoribosylaminopyrimidine deaminase / 5-amino-6-(5-phosphoribosylamino)uracil reductase: XC_3541.
4. 5-Amino-6-(5'-phospho-D-ribitylamino)uracil => 5-Amino-6-(1-D-ribitylamino)uracil. 5-Amino-6-(5'-phospho-D-ribitylamino)uracil + H2O <=> 5-Amino-6-(1-D-ribitylamino)uracil + Orthophosphate (R07280, EC 3.1.3.104). Catalysed by FMN hydrolase / 5-amino-6-(5-phospho-D-ribitylamino)uracil phosphatase: XC_3991.
5. New starting compound: D-Ribulose 5-phosphate => L-3,4-Dihydroxybutan-2-one 4-phosphate. D-Ribulose 5-phosphate <=> L-3,4-Dihydroxybutan-2-one 4-phosphate + Formate (R07281, EC 4.1.99.12). Catalysed by 3,4-dihydroxy 2-butanone 4-phosphate synthase / GTP cyclohydrolase II: XC_3538.
6. 5-Amino-6-(1-D-ribitylamino)uracil + L-3,4-Dihydroxybutan-2-one 4-phosphate => 6,7-Dimethyl-8-(D-ribityl)lumazine. 5-Amino-6-(1-D-ribitylamino)uracil + L-3,4-Dihydroxybutan-2-one 4-phosphate <=> 6,7-Dimethyl-8-(D-ribityl)lumazine + 2 H2O + Orthophosphate (R04457, EC 2.5.1.78). Catalysed by 6,7-dimethyl-8-ribityllumazine synthase: XC_3537.
7. 6,7-Dimethyl-8-(D-ribityl)lumazine => Riboflavin. 2 6,7-Dimethyl-8-(D-ribityl)lumazine <=> Riboflavin + 5-Amino-6-(1-D-ribitylamino)uracil (R00066, EC 2.5.1.9). Catalysed by riboflavin synthase: XC_3539.
8. Riboflavin => FMN. ATP + Riboflavin <=> ADP + FMN (R00549, EC 2.7.1.26). Catalysed by riboflavin kinase / FMN adenylyltransferase: XC_3088.
9. FMN => FAD. ATP + FMN <=> Diphosphate + FAD (R00161, EC 2.7.7.2). Catalysed by riboflavin kinase / FMN adenylyltransferase: XC_3088.

Further reactions:
FMN => Riboflavin. FMN + H2O <=> Riboflavin + Orthophosphate (R00548, EC 3.1.3.102, 3.1.3.2). Catalysed by 4-phytase / acid phosphatase: XC_3473; acid phosphatase (class A): XC_4326; FMN hydrolase / 5-amino-6-(5-phospho-D-ribitylamino)uracil phosphatase: XC_3991.
FMN => Reduced FMN. Reduced FMN + NADP+ <=> FMN + NADPH + H+ (R05706, EC 1.5.1.38). Catalysed by FMN reductase: XC_0328.
Dimethylallyl diphosphate => Dimethylallyl phosphate. Dimethylallyl diphosphate + H2O <=> Dimethylallyl phosphate + Orthophosphate (R12896, EC 3.6.1.-). Catalysed by ADP-ribose diphosphatase: XC_3392.

Modules complete in this genome:
Riboflavin biosynthesis, plants and bacteria, GTP => riboflavin/FMN/FAD (M00125)
